Purine metabolism - Corynebacterium urealyticum DSM 7109
KEGG pathway cur00230
Organism: Corynebacterium urealyticum DSM 7109 (Prokaryotes > Bacteria > Actinomycetota > Corynebacterium)
Genes are placed on KEGG's reference pathway by orthology. The organism may not use every step.
Class: Metabolism > Nucleotide metabolism

## De novo purine biosynthesis, PRPP + glutamine => IMP (module M00048, complete in this genome)
1) 5-Phospho-alpha-D-ribose 1-diphosphate + L-Glutamine => 5-Phosphoribosylamine. 5-Phosphoribosylamine + Diphosphate + L-Glutamate <=> L-Glutamine + 5-Phospho-alpha-D-ribose 1-diphosphate + H2O (R01072, EC 2.4.2.14). Catalysed by amidophosphoribosyltransferase: cu1617.
2) 5-Phosphoribosylamine => 5'-Phosphoribosylglycinamide. ATP + 5-Phosphoribosylamine + Glycine <=> ADP + Orthophosphate + 5'-Phosphoribosylglycinamide (R04144, EC 6.3.4.13). Catalysed by phosphoribosylamine---glycine ligase: cu1631.
3) 5'-Phosphoribosylglycinamide => 5'-Phosphoribosyl-N-formylglycinamide. 10-Formyltetrahydrofolate + 5'-Phosphoribosylglycinamide <=> Tetrahydrofolate + 5'-Phosphoribosyl-N-formylglycinamide (R04325, EC 2.1.2.2). Catalysed by phosphoribosylglycinamide formyltransferase 1: cu0533. Alternatively: Formate + ATP + 5'-Phosphoribosylglycinamide <=> ADP + Orthophosphate + 5'-Phosphoribosyl-N-formylglycinamide (R06974, EC 6.3.1.21). Catalysed by phosphoribosylglycinamide formyltransferase 2: cu1761.
4) 5'-Phosphoribosyl-N-formylglycinamide => 2-(Formamido)-N1-(5'-phosphoribosyl)acetamidine. ATP + 5'-Phosphoribosyl-N-formylglycinamide + L-Glutamine + H2O <=> ADP + Orthophosphate + 2-(Formamido)-N1-(5'-phosphoribosyl)acetamidine + L-Glutamate (R04463, EC 6.3.5.3). Catalysed by phosphoribosylformylglycinamidine synthase subunit PurS: cu1623; phosphoribosylformylglycinamidine synthase subunit PurQ / glutaminase: cu1622; phosphoribosylformylglycinamidine synthase subunit PurL: cu1621.
5) 2-(Formamido)-N1-(5'-phosphoribosyl)acetamidine => Aminoimidazole ribotide. ATP + 2-(Formamido)-N1-(5'-phosphoribosyl)acetamidine <=> ADP + Orthophosphate + Aminoimidazole ribotide (R04208, EC 6.3.3.1). Catalysed by phosphoribosylformylglycinamidine cyclo-ligase: cu1616.
6) Aminoimidazole ribotide => 5-Carboxyamino-1-(5-phospho-D-ribosyl)imidazole. ATP + Aminoimidazole ribotide + HCO3- <=> ADP + Orthophosphate + 5-Carboxyamino-1-(5-phospho-D-ribosyl)imidazole (R07404, EC 6.3.4.18). Catalysed by 5-(carboxyamino)imidazole ribonucleotide synthase: cu0454.
7) 5-Carboxyamino-1-(5-phospho-D-ribosyl)imidazole <=> 1-(5-Phospho-D-ribosyl)-5-amino-4-imidazolecarboxylate (R07405, EC 5.4.99.18). Catalysed by 5-(carboxyamino)imidazole ribonucleotide mutase: cu0455.
8) 1-(5-Phospho-D-ribosyl)-5-amino-4-imidazolecarboxylate <=> 1-(5'-Phosphoribosyl)-5-amino-4-(N-succinocarboxamide)-imidazole. ATP + 1-(5-Phospho-D-ribosyl)-5-amino-4-imidazolecarboxylate + L-Aspartate <=> ADP + Orthophosphate + 1-(5'-Phosphoribosyl)-5-amino-4-(N-succinocarboxamide)-imidazole (R04591, EC 6.3.2.6). Catalysed by phosphoribosylaminoimidazole-succinocarboxamide synthase: cu1626.
9) 1-(5'-Phosphoribosyl)-5-amino-4-(N-succinocarboxamide)-imidazole <=> 1-(5'-Phosphoribosyl)-5-amino-4-imidazolecarboxamide. 1-(5'-Phosphoribosyl)-5-amino-4-(N-succinocarboxamide)-imidazole <=> Fumarate + 1-(5'-Phosphoribosyl)-5-amino-4-imidazolecarboxamide (R04559, EC 4.3.2.2). Catalysed by adenylosuccinate lyase: cu1629.
10) 1-(5'-Phosphoribosyl)-5-amino-4-imidazolecarboxamide => 1-(5'-Phosphoribosyl)-5-formamido-4-imidazolecarboxamide. 10-Formyltetrahydrofolate + 1-(5'-Phosphoribosyl)-5-amino-4-imidazolecarboxamide <=> Tetrahydrofolate + 1-(5'-Phosphoribosyl)-5-formamido-4-imidazolecarboxamide (R04560, EC 2.1.2.3). Catalysed by phosphoribosylaminoimidazolecarboxamide formyltransferase / IMP cyclohydrolase: cu0534.
11) 1-(5'-Phosphoribosyl)-5-formamido-4-imidazolecarboxamide <=> IMP. IMP + H2O <=> 1-(5'-Phosphoribosyl)-5-formamido-4-imidazolecarboxamide (R01127, EC 3.5.4.10). Catalysed by phosphoribosylaminoimidazolecarboxamide formyltransferase / IMP cyclohydrolase: cu0534.

## Guanine ribonucleotide biosynthesis, IMP => GDP,GTP (module M00050, complete in this genome)
1) IMP => Xanthosine 5'-phosphate. IMP + NAD+ + H2O <=> Xanthosine 5'-phosphate + NADH + H+ (R01130, EC 1.1.1.205). Catalysed by IMP dehydrogenase: cu0396.
2) Xanthosine 5'-phosphate => GMP. ATP + Xanthosine 5'-phosphate + Ammonia <=> AMP + Diphosphate + GMP (R01230, EC 6.3.5.2). Catalysed by GMP synthase (glutamine-hydrolysing): cu0401. Alternatively: ATP + Xanthosine 5'-phosphate + L-Glutamine + H2O <=> AMP + Diphosphate + GMP + L-Glutamate (R01231, EC 6.3.5.2). Catalysed by GMP synthase (glutamine-hydrolysing): cu0401.
3) GMP <=> GDP. ATP + GMP <=> ADP + GDP (R00332, EC 2.7.4.8). Catalysed by guanylate kinase: cu0972.
4) GDP <=> GTP. ATP + GDP <=> ADP + GTP (R00330, EC 2.7.4.6). Catalysed by nucleoside-diphosphate kinase: cu1371.

## Adenine ribonucleotide biosynthesis, IMP => ADP,ATP (module M00049, complete in this genome)
1) IMP => N6-(1,2-Dicarboxyethyl)-AMP. GTP + IMP + L-Aspartate <=> GDP + Orthophosphate + N6-(1,2-Dicarboxyethyl)-AMP (R01135, EC 6.3.4.4). Catalysed by adenylosuccinate synthase: cu1780.
2) N6-(1,2-Dicarboxyethyl)-AMP => AMP. N6-(1,2-Dicarboxyethyl)-AMP <=> Fumarate + AMP (R01083, EC 4.3.2.2). Catalysed by adenylosuccinate lyase: cu1629.
3) AMP <=> ADP. ATP + AMP <=> 2 ADP (R00127, EC 2.7.4.3). Catalysed by adenylate kinase: cu0355.
4) ADP <=> ATP. ATP + NDP <=> ADP + Nucleoside triphosphate (R00331, EC 2.7.4.6). Catalysed by nucleoside-diphosphate kinase: cu1371.

## Deoxyribonucleotide biosynthesis, ADP/GDP/CDP/UDP => dATP/dGTP/dCTP/dUTP (module M00053, partly present)
1) ADP => dADP. dADP + Thioredoxin disulfide + H2O <=> Thioredoxin + ADP (R02017, EC 1.17.4.1). Catalysed by ribonucleoside-diphosphate reductase alpha chain: cu1481.
2) dADP <=> dATP. ATP + dADP <=> ADP + dATP (R01137, EC 2.7.4.6). Catalysed by nucleoside-diphosphate kinase: cu1371.
3) New starting compound: GDP => dGDP. dGDP + Thioredoxin disulfide + H2O <=> GDP + Thioredoxin (R02019, EC 1.17.4.1). Catalysed by ribonucleoside-diphosphate reductase alpha chain: cu1481.
4) dGDP <=> dGTP. ATP + dGDP <=> ADP + dGTP (R01857, EC 2.7.4.6). Catalysed by nucleoside-diphosphate kinase: cu1371.
5) New starting compound: CDP => dCDP. dCDP + Thioredoxin disulfide + H2O <=> Thioredoxin + CDP (R02024, EC 1.17.4.1). Catalysed by ribonucleoside-diphosphate reductase alpha chain: cu1481.
6) dCDP => dCTP. ATP + dCDP <=> ADP + dCTP (R02326, EC 2.7.4.6). Catalysed by nucleoside-diphosphate kinase: cu1371.
7) New starting compound: UDP => dUDP. dUDP + Thioredoxin disulfide + H2O <=> Thioredoxin + UDP (R02018, EC 1.17.4.1). Catalysed by ribonucleoside-diphosphate reductase alpha chain: cu1481.
8) dUDP => dUTP. ATP + dUDP <=> ADP + dUTP (R02331, EC 2.7.4.6). Catalysed by nucleoside-diphosphate kinase: cu1371.

## Further reactions
- Adenosine => Inosine. Adenosine + H2O <=> Inosine + Ammonia (R01560, EC 3.5.4.4). Catalysed by adenosine deaminase: cu0431; purine-nucleoside/S-methyl-5'-thioadenosine phosphorylase / adenosine deaminase: cu1201.
- Inosine <=> Hypoxanthine. Inosine + Orthophosphate <=> Hypoxanthine + alpha-D-Ribose 1-phosphate (R01863, EC 2.4.2.1). Catalysed by purine-nucleoside phosphorylase: cu0441; purine-nucleoside/S-methyl-5'-thioadenosine phosphorylase / adenosine deaminase: cu1201.
- Guanosine <=> Guanine. Guanosine + Orthophosphate <=> Guanine + alpha-D-Ribose 1-phosphate (R02147, EC 2.4.2.1). Catalysed by purine-nucleoside phosphorylase: cu0441; purine-nucleoside/S-methyl-5'-thioadenosine phosphorylase / adenosine deaminase: cu1201.
- D-Ribose 5-phosphate => 5-Phospho-alpha-D-ribose 1-diphosphate. ATP + D-Ribose 5-phosphate <=> AMP + 5-Phospho-alpha-D-ribose 1-diphosphate (R01049, EC 2.7.6.1). Catalysed by ribose-phosphate pyrophosphokinase: cu0581.
- 1-(5'-Phosphoribosyl)-5-amino-4-imidazolecarboxamide <=> 5-Amino-4-imidazolecarboxyamide. 1-(5'-Phosphoribosyl)-5-amino-4-imidazolecarboxamide + Diphosphate <=> 5-Amino-4-imidazolecarboxyamide + 5-Phospho-alpha-D-ribose 1-diphosphate (R04378, EC 2.4.2.7). Catalysed by adenine phosphoribosyltransferase: cu0942.
- Hypoxanthine => IMP. IMP + Diphosphate <=> Hypoxanthine + 5-Phospho-alpha-D-ribose 1-diphosphate (R01132, EC 2.4.2.8). Catalysed by hypoxanthine phosphoribosyltransferase: cu1703.
- Adenine <=> Deoxyadenosine. Deoxyadenosine + Orthophosphate <=> Adenine + 2-Deoxy-D-ribose 1-phosphate (R02557, EC 2.4.2.1). Catalysed by purine-nucleoside phosphorylase: cu0441.
- dAMP <=> dADP. ATP + dAMP <=> ADP + dADP (R01547, EC 2.7.4.3). Catalysed by adenylate kinase: cu0355.
- Deoxyadenosine => Deoxyinosine. Deoxyadenosine + H2O <=> Deoxyinosine + Ammonia (R02556, EC 3.5.4.4). Catalysed by adenosine deaminase: cu0431.
- Deoxyinosine <=> Hypoxanthine. Deoxyinosine + Orthophosphate <=> Hypoxanthine + 2-Deoxy-D-ribose 1-phosphate (R02748, EC 2.4.2.1). Catalysed by purine-nucleoside phosphorylase: cu0441.
- AMP <=> Adenine. AMP + Diphosphate <=> Adenine + 5-Phospho-alpha-D-ribose 1-diphosphate (R00190, EC 2.4.2.7). Catalysed by adenine phosphoribosyltransferase: cu0942.
- Inosine => Hypoxanthine. Inosine + H2O <=> Hypoxanthine + D-Ribose (R01770, EC 3.2.2.1, 3.2.2.2). Catalysed by purine nucleosidase: cu1768; inosine/uridine nucleosidase: cu2003.
- Adenosine => Adenine. Adenosine + H2O <=> Adenine + D-Ribose (R01245, EC 3.2.2.1). Catalysed by purine nucleosidase: cu1768.
- Adenosine <=> Adenine. Adenosine + Orthophosphate <=> Adenine + alpha-D-Ribose 1-phosphate (R01561, EC 2.4.2.1). Catalysed by purine-nucleoside phosphorylase: cu0441; purine-nucleoside/S-methyl-5'-thioadenosine phosphorylase / adenosine deaminase: cu1201.
- Xanthine => Xanthosine 5'-phosphate. Xanthosine 5'-phosphate + Diphosphate <=> Xanthine + 5-Phospho-alpha-D-ribose 1-diphosphate (R02142, EC 2.4.2.8). Catalysed by hypoxanthine phosphoribosyltransferase: cu1703.
- Xanthosine => Xanthine. Xanthosine + H2O <=> Xanthine + D-Ribose (R02143, EC 3.2.2.1). Catalysed by purine nucleosidase: cu1768.
- Xanthosine <=> Xanthine. Xanthosine + Orthophosphate <=> Xanthine + alpha-D-Ribose 1-phosphate (R02297, EC 2.4.2.1). Catalysed by purine-nucleoside phosphorylase: cu0441.
- Urea => HCO3- + Ammonia. Urea + 2 H2O <=> HCO3- + 2 Ammonia (R13420, EC 3.5.1.5). Catalysed by urease subunit alpha: ureC (cu1773); urease subunit beta: ureB (cu1772); urease subunit gamma: ureA (cu1771).
- ADP => P1,P4-Bis(5'-adenosyl)tetraphosphate. ADP + ATP <=> Orthophosphate + P1,P4-Bis(5'-adenosyl)tetraphosphate (R00126, EC 2.7.7.53). Catalysed by ATP adenylyltransferase: cu0926.
- ATP => 3',5'-Cyclic AMP. ATP <=> 3',5'-Cyclic AMP + Diphosphate (R00089, EC 4.6.1.1). Catalysed by adenylate cyclase: cu1848.
- ATP => dATP. ATP + Formate <=> dATP + CO2 + H2O (R11634, EC 1.1.98.6). Catalysed by ribonucleoside-triphosphate reductase (formate): nrdD (cu0305).
- Guanosine => Guanine. Guanosine + H2O <=> Guanine + D-Ribose (R01677, EC 3.2.2.1). Catalysed by purine nucleosidase: cu1768.
- Guanine => GMP. GMP + Diphosphate <=> Guanine + 5-Phospho-alpha-D-ribose 1-diphosphate (R01229, EC 2.4.2.8). Catalysed by hypoxanthine phosphoribosyltransferase: cu1703.
- dGTP => dGMP. dGTP + H2O <=> dGMP + Diphosphate (R01855, EC 3.6.1.-). Catalysed by XTP/dITP diphosphohydrolase: cu1465.
- dGMP <=> dGDP. ATP + dGMP <=> ADP + dGDP (R02090, EC 2.7.4.8). Catalysed by guanylate kinase: cu0972.
- N6-Succino-2-amino-2'-deoxyadenylate => dZMP. N6-Succino-2-amino-2'-deoxyadenylate <=> dZMP + Fumarate (R12851, EC 4.3.2.2). Catalysed by adenylosuccinate lyase: cu1629.
- dZMP => dZDP. dZMP + ATP <=> dZDP + ADP (R12852, EC 2.7.4.8). Catalysed by guanylate kinase: cu0972.
- dZDP => dZTP. dZDP + ATP <=> dZTP + ADP (R12853, EC 2.7.4.6). Catalysed by nucleoside-diphosphate kinase: cu1371.
- Deoxyguanosine <=> Guanine. Deoxyguanosine + Orthophosphate <=> Guanine + 2-Deoxy-D-ribose 1-phosphate (R01969, EC 2.4.2.1). Catalysed by purine-nucleoside phosphorylase: cu0441.
- dGTP => Deoxyguanosine. dGTP + H2O <=> Deoxyguanosine + Triphosphate (R01856, EC 3.1.5.1). Catalysed by dGTPase: cu1320.
- GTP => Guanosine 3'-diphosphate 5'-triphosphate. ATP + GTP <=> AMP + Guanosine 3'-diphosphate 5'-triphosphate (R00429, EC 2.7.6.5). Catalysed by GTP diphosphokinase / guanosine-3',5'-bis(diphosphate) 3'-diphosphatase: cu0943.
- Guanosine 3',5'-bis(diphosphate) <=> GDP. Guanosine 3',5'-bis(diphosphate) + H2O <=> GDP + Diphosphate (R00336, EC 3.1.7.2). Catalysed by GTP diphosphokinase / guanosine-3',5'-bis(diphosphate) 3'-diphosphatase: cu0943.
- GTP => 3',5'-Cyclic GMP. GTP <=> 3',5'-Cyclic GMP + Diphosphate (R00434, EC 4.6.1.1). Catalysed by adenylate cyclase: cu1848.
- GTP => dGTP. GTP + Formate <=> dGTP + CO2 + H2O (R11633, EC 1.1.98.6). Catalysed by ribonucleoside-triphosphate reductase (formate): nrdD.
- IDP <=> ITP. ATP + IDP <=> ADP + ITP (R00722, EC 2.7.4.6). Catalysed by nucleoside-diphosphate kinase: cu1371.
- ITP => IMP. ITP + H2O <=> IMP + Diphosphate (R00720, EC 3.6.1.66). Catalysed by XTP/dITP diphosphohydrolase: cu1465.
- XTP => Xanthosine 5'-phosphate. XTP + H2O <=> Xanthosine 5'-phosphate + Diphosphate (R02720, EC 3.6.1.66). Catalysed by XTP/dITP diphosphohydrolase: cu1465.
- dIDP <=> dITP. ATP + dIDP <=> ADP + dITP (R03530, EC 2.7.4.6). Catalysed by nucleoside-diphosphate kinase: cu1371.
- dITP => 2'-Deoxyinosine 5'-phosphate. dITP + H2O <=> 2'-Deoxyinosine 5'-phosphate + Diphosphate (R03531, EC 3.6.1.66). Catalysed by XTP/dITP diphosphohydrolase: cu1465.
- Sulfate => Adenylyl sulfate. ATP + Sulfate <=> Diphosphate + Adenylyl sulfate (R00529, EC 2.7.7.4). Catalysed by sulfate adenylyltransferase subunit 1: cu1742; sulfate adenylyltransferase subunit 2: sulfate adenylyltransferase subunit 2 (cu1743).
- Adenylyl sulfate => P1,P4-Bis(5'-adenosyl)tetraphosphate. Adenylyl sulfate + ATP <=> Sulfate + P1,P4-Bis(5'-adenosyl)tetraphosphate (R01618, EC 2.7.7.53). Catalysed by ATP adenylyltransferase: cu0926.

## Modules complete in this genome
- De novo purine biosynthesis, PRPP + glutamine => IMP (M00048)
- Adenine ribonucleotide biosynthesis, IMP => ADP,ATP (M00049)
- Guanine ribonucleotide biosynthesis, IMP => GDP,GTP (M00050)
- PRPP biosynthesis, ribose-5P => PRPP (M00005)
